Pathway: RNA degradation - Anaeromyxobacter sp. K
KEGG pathway ank03018
Organism: Anaeromyxobacter sp. K (Prokaryotes > Bacteria > Myxococcota > Anaeromyxobacter)
The steps and any description are KEGG's general ones. This genome's genes are matched to them by orthology.
Only part of this genome's gene assignments is listed here.
Class: Genetic Information Processing > Folding, sorting and degradation

[Genes]
* AnaeK_2217: phosphopyruvate hydratase [K01689; EC 4.2.1.11]
* AnaeK_0884: ATP-dependent DNA helicase, RecQ family [K03654; EC 5.6.2.4]
* AnaeK_1260: 2-alkenal reductase [K04043]
* AnaeK_1519: 2-alkenal reductase [K04043]
* AnaeK_2053: 2-alkenal reductase [K04043]
* AnaeK_2283: chaperone protein DnaK [K04043]
* AnaeK_2317: 2-alkenal reductase [K04043]
* AnaeK_2331: 2-alkenal reductase [K04043]
* AnaeK_2782: 2-alkenal reductase [K04043]
* AnaeK_4464: chaperone protein DnaK [K04043]
* AnaeK_1470: chaperonin GroEL [K04077; EC 5.6.1.7]
* AnaeK_3661: chaperonin GroEL [K04077; EC 5.6.1.7]
* AnaeK_3142: DEAD/DEAH box helicase domain protein [K05592; EC 5.6.2.7]
* AnaeK_3042: DEAD/DEAH box helicase domain protein [K11927; EC 5.6.2.7]
* AnaeK_0102: beta-lactamase domain protein [K12574; EC 3.1.-.-]
